T_maritima_iLJ478 (ankueken/network_reduction_by_balanced_complexes), a genome-scale metabolic model of an organism or community that the file does not name: subsystems with one or two reactions
The model file names no subsystems; reactions are grouped by the subsystem or pathway that their identifiers have in BiGG, VMH, KEGG or MetaCyc, so a group may be only a fragment of its pathway.

Biomass and maintenance functions
1. Biomass Thermotoga - values taken from iJR904 (BIOMASS_Ecoli_TM)
   45.7318 ATP C10H12N5O13P3 + 6e-06 CoA + 0.25 L-Glutamine + 0.25 L-Glutamate + 0.126 CTP C9H12N3O14P3 + 0.087 L-Cysteine + 0.05 5-Methyltetrahydrofolate + 0.0247 DATP C10H12N5O12P3 + 0.582 Glycine + 0.154 Glycogen C6H10O5 + 0.0254 DCTP C9H12N3O13P3 + 0.203 GTP C10H12N5O14P3 + 0.0254 DGTP C10H12N5O13P3 + 45.5608 H2O + 0.003495 Thermotoga maritima glycolipid 1 + 0.003495 Thermotoga maritima glycolipid 2 + 0.001398 13,14-Dimethyloctacosanedioic acid ACP (C30:0 ACP) + 0.001398 15,16-Dimethyltriacontanedioic acid ACP (C32:0 ACP) + 5e-05 Acetyl-CoA + 0.09 L-Histidine + 0.0247 DTTP C10H13N2O14P3 + 0.276 L-Isoleucine + 1e-05 FAD + 0.488 L-Alanine + 0.428 L-Leucine + 0.001 AMP C10H12N5O7P + 0.326 L-Lysine + 0.281 L-Arginine + 0.458 L-Aspartate + 0.205 L-Serine + 0.007 Spermidine + 0.146 L-Methionine + 3e-06 Succinyl-CoA + 0.00215 NAD+ + 0.241 L-Threonine + 5e-05 NADH + 0.00013 NADP+ + 0.0004 NADPH + 0.001398 1,2-dihexadecanoyl-sn-glycerol 3-phosphate + 0.054 L-Tryptophan + 0.131 L-Tyrosine + 0.0276 Peptidoglycan subunit of Thermotoga maritima + 0.001398 Phosphatidylglycerophosphate (dihexadecanoyl, n-C16:0) + 0.176 L-Phenylalanine + 0.001398 Undecaprenyl diphosphate + 0.136 UTP C9H11N2O15P3 + 0.402 L-Valine + 0.21 L-Proline + 0.035 Putrescine -> 45.5603 H+ + 45.5608 ADP C10H12N5O10P2 + 45.5628 Phosphate + 0.7302 Diphosphate  (cytosol)

Pyruvate Met
1. Acylphosphatase (2) (ACYP_2), EC 3.6.1.7
   H2O + Acetyl phosphate -> H+ + Acetate + Phosphate  (cytosol)

Folate biosynthesis
1. Dihydroneopterin aldolase (DHNPA)
   Dihydroneopterin -> 2 Amino 4 hydroxy 6 hydroxymethyl 7 8 dihydropteridine C7H9N5O2 + Glycolaldehyde + H+  (cytosol)

Riboflavin metabolism
1. GTP cyclohydrolase II (GTPCII)
   GTP C10H12N5O14P3 + 3 H2O -> 2 5 Diamino 6 hydroxy 4 5 phosphoribosylamino pyrimidine C9H14N5O8P + 2 H+ + Formate + Diphosphate  (cytosol)
2. Diaminohydroxyphosphoribosylaminopyrimidine deaminase (DHPPDA)
   2 5 Diamino 6 hydroxy 4 5 phosphoribosylamino pyrimidine C9H14N5O8P + H+ + H2O -> 5-Amino-6-(5'-phosphoribosylamino)uracil + Ammonium  (cytosol)

Starch and sucrose metabolism
1. Beta-glucosidase (BGLA), EC 3.2.1.21, 3.2.1.74
   Cellobiose + H2O -> 2 D-Glucose  (cytosol)
2. Alpha glucosidase (MALT), EC 3.2.1.20
   H2O + Maltose C12H22O11 -> 2 D-Glucose  (cytosol)

Cellulose Metabolism
1. Cellobiose phosphorylase (CEPA_f), EC 2.4.1.20
   Cellobiose + Phosphate -> D-Glucose 1-phosphate + D-Glucose  (cytosol)
2. Cellobiose phosphorylase (CEPA_b), EC 2.4.1.20
   D-Glucose 1-phosphate + D-Glucose -> Cellobiose + Phosphate  (cytosol)

Thiamine metabolism
1. 4 amino 5 hydroxymethyl 2 methylpyrimidine synthetase (AHMMPS)
   2 H+ + 5-amino-1-(5-phospho-D-ribosyl)imidazole -> 4-Amino-5-hydroxymethyl-2-methylpyrimidine + Glycolaldehyde + Phosphate  (cytosol)

IMP Biosynthesis
1. Phosphoribosylaminoimidazole carboxylase (AIRCr_f), EC 4.1.1.21
   CO2 + 5-amino-1-(5-phospho-D-ribosyl)imidazole -> 5-amino-1-(5-phospho-D-ribosyl)imidazole-4-carboxylate + H+  (cytosol)
2. Phosphoribosylaminoimidazole carboxylase (AIRCr_b), EC 4.1.1.21
   5-amino-1-(5-phospho-D-ribosyl)imidazole-4-carboxylate + H+ -> CO2 + 5-amino-1-(5-phospho-D-ribosyl)imidazole  (cytosol)

Pyrimidine Biosynthesis
1. Dihydoorotic acid dehydrogenase (DHORD_NAD_f), EC 1.3.1.14
   (S)-Dihydroorotate + NAD+ -> NADH + Orotate C5H3N2O4  (cytosol)
2. Dihydoorotic acid dehydrogenase (DHORD_NAD_b), EC 1.3.1.14
   NADH + Orotate C5H3N2O4 -> (S)-Dihydroorotate + NAD+  (cytosol)

Lipid Biosynthesis
1. Synthesis of 13,14-Dimethyloctacosanedioic acid (C30:0) (FASC300)
   Myristoyl-ACP (n-C14:0ACP) + Palmitoyl-ACP (n-C16:0ACP) -> ACP + 13,14-Dimethyloctacosanedioic acid ACP (C30:0 ACP)  (cytosol)
2. Synthesis of 15,16-Dimethyltriacontanedioic acid (C32:0) (FASC320)
   2 Palmitoyl-ACP (n-C16:0ACP) -> ACP + 15,16-Dimethyltriacontanedioic acid ACP (C32:0 ACP)  (cytosol)

tRNA charging
1. Arginyl-tRNA synthetase (ARGTRS_f), EC 6.1.1.19
   ATP C10H12N5O13P3 + L-Arginine + TRNA(Arg) -> AMP C10H12N5O7P + L-Arginyl-tRNA(Arg) + Diphosphate  (cytosol)
2. Arginyl-tRNA synthetase (ARGTRS_b), EC 6.1.1.19
   AMP C10H12N5O7P + L-Arginyl-tRNA(Arg) + Diphosphate -> ATP C10H12N5O13P3 + L-Arginine + TRNA(Arg)  (cytosol)

Nicotinate and nicotinamide metabolism
1. L-aspartate oxidase (ASPO2), EC 1.4.1.21
   L-Aspartate + NAD+ -> 2 H+ + Iminoaspartate + NADH  (cytosol)

Fructose and mannose metabolism
1. D Fructose 1 phosphate D glyceraldehyde 3 phosphate lyase (FBA2_f), EC 4.1.2.13
   D-Fructose 1-phosphate -> D-Glyceraldehyde + Dihydroxyacetone phosphate  (cytosol)
2. D Fructose 1 phosphate D glyceraldehyde 3 phosphate lyase (FBA2_b), EC 4.1.2.13
   D-Glyceraldehyde + Dihydroxyacetone phosphate -> D-Fructose 1-phosphate  (cytosol)

Other
1. Ammomnium proton dissociation (NH3c_f)
   H+ + Ammonia -> Ammonium  (cytosol)
2. Ammomnium proton dissociation (NH3c_b)
   Ammonium -> H+ + Ammonia  (cytosol)

Anaplerotic Reactions
1. Malic enzyme (NAD) (ME1), EC 1.1.1.38, 1.1.1.39
   L-Malate + NAD+ -> CO2 + NADH + Pyruvate  (cytosol)
2. Inorganic diphosphatase (PPA), EC 3.6.1.1
   H2O + Diphosphate -> H+ + 2 Phosphate  (cytosol)

TCA cycle
1. Pyruvate carboxylase (PC), EC 6.4.1.1
   ATP C10H12N5O13P3 + Bicarbonate + Pyruvate -> H+ + ADP C10H12N5O10P2 + Oxaloacetate + Phosphate  (cytosol)

Mannitol Metabolism
1. Mannitol dehydrogenase (MNLDHr_f), EC 1.1.1.255
   D-Mannitol + NAD+ -> H+ + D-Mannose + NADH  (cytosol)
2. Mannitol dehydrogenase (MNLDHr_b), EC 1.1.1.255
   H+ + D-Mannose + NADH -> D-Mannitol + NAD+  (cytosol)

Peptidoglycan biosynthesis
1. Peptidoglycan subunit synthesis (PPTGS_TM)
   Undecaprenyl-diphospho-N-acetylmuramoyl-(N-acetylglucosamine)-L-alanyl-gamma-D-glutamyl-L-lysyl-D-alanyl-D-alanine -> H+ + Peptidoglycan subunit of Thermotoga maritima + Undecaprenyl diphosphate  (cytosol)

Urea cycle/amino group metabolism
1. Spermine synthase (SPRMS), EC 2.5.1.16, 2.5.1.22
   S-Adenosylmethioninamine + Spermidine -> 5-Methylthioadenosine + H+ + Spermine C10H30N4  (cytosol)

Glycolipid Synthesis
1. Thermotoga maritima glycolipid 1 formation (TM_GL1)
   Decanoyl-ACP (n-C10:0ACP) + Glycerol + 2 Palmitoyl-ACP (n-C16:0ACP) + 2 UDPglucose -> 3 ACP + 2 H+ + Thermotoga maritima glycolipid 1 + 2 UDP C9H11N2O12P2  (cytosol)
2. Thermotoga maritima glycolipid 2 formation (TM_GL2)
   Glycerol + 2 Palmitoyl-ACP (n-C16:0ACP) + 2 UDPglucose -> 2 ACP + 2 H+ + Thermotoga maritima glycolipid 2 + 2 UDP C9H11N2O12P2  (cytosol)

Alanine, aspartate and glutamate metabolism
1. Serine-pyruvate aminotransferase (SPTc_f), EC 2.6.1.51
   L-Serine + Pyruvate -> Hydroxypyruvate + L-Alanine  (cytosol)
2. Serine-pyruvate aminotransferase (SPTc_b), EC 2.6.1.51
   Hydroxypyruvate + L-Alanine -> L-Serine + Pyruvate  (cytosol)

Oxidative Phosphorylation
1. Thioredoxin reductase (NADPH) (TRDR), EC 1.6.4.5, 1.8.1.9
   H+ + NADPH + Oxidized thioredoxin -> NADP+ + Reduced thioredoxin  (cytosol)
2. ATP synthase (four protons for one ATP) (ATPS4r), EC 3.6.3.14
   ADP C10H12N5O10P2 [cytosol] + 4 H+ [extracellular space] + Phosphate [cytosol] -> ATP C10H12N5O13P3 [cytosol] + 3 H+ [cytosol] + H2O [cytosol]